Carotenoid biosynthesis in Beutenbergia cavernae (strain ATCC BAA-8 / DSM 12333 / NBRC 16432)
Subsystem of Path2Models BMID000000141487, a genome-scale metabolic model of Beutenbergia cavernae (strain ATCC BAA-8 / DSM 12333 / NBRC 16432). It holds 5 reactions and 2 genes.
The model assigns no subsystems; reactions are grouped by the KEGG pathway of their KEGG reaction, so a group may be only a fragment of its pathway. Arrows are two-way because the pipeline did not curate directions.

reaction | equation | compartment | EC | gene rule | PMID
Geranylgeranyl-diphosphate:geranylgeranyl-diphosphate geranylgeranyltransferase | 2 Geranylgeranyl diphosphate <=> diphosphate(3-) + (1R,2R,3R)-prephytoene diphosphate | intracellular | 2.5.1.32, 2.5.1.99 | - | -
prephytoene diphosphate:geranylgeranyl-diphosphate geranylgeranyltransferase | diphosphate(3-) + all-trans-phytoene <=> (1R,2R,3R)-prephytoene diphosphate | intracellular | 2.5.1.32, 2.5.1.99 | MetaCyc_GI1Z_3541_MONOMER | -
prephytoene diphosphate:geranylgeranyl-diphosphate geranylgeranyltransferase | diphosphate(3-) + 15-cis-phytoene <=> (1R,2R,3R)-prephytoene diphosphate | intracellular | 2.5.1.32 | - | -
farnesyl-diphosphate:farnesyl-diphosphate farnesyltransferase | 2 Farnesyl diphosphate <=> diphosphate(3-) + presqualene diphosphate | intracellular | 2.5.1.-, 2.5.1.103, 2.5.1.21, 2.5.1.96 | MetaCyc_GI1Z_3541_MONOMER | -
15-cis-phytoene:acceptor oxidoreductase | 15-cis-phytoene + an oxidized electron acceptor <=> all-trans-phytofluene + AH2 | intracellular | 1.3.99.-, 1.3.99.28, 1.3.99.29, 1.3.99.30, 1.3.99.31 | MetaCyc_GI1Z_3540_MONOMER | -